nicotine degradation IV in Serinicoccus marinus
Subsystem of Serinicoccus-marinus (paromita98/RECONSTRUCTION-OF-GENOME-SCALE-METABOLIC-MODEL), a genome-scale metabolic model of Serinicoccus marinus. It holds 20 reactions.

reaction | equation | compartment | EC | gene rule | PMID
rxn01697_c0: UDPglucuronate beta-D-glucuronosyltransferase(acceptor-unspecific) | UDPglucuronate + Estrone ⇌ UDP + Estrone glucuronide | cytosol | 2.4.1.17 | - | -
rxn01721_c0: UDPglucuronate beta-D-glucuronosyltransferase(acceptor-unspecific) | 2 H+ + 2 UDPglucuronate + Bilirubin → 2 UDP + Bilirubin-bisglucuronoside | cytosol | 2.4.1.17 | - | -
rxn01795_c0: UDPglucuronate beta-D-glucuronosyltransferase(acceptor-unspecific) | UDPglucuronate + Androsterone ⇌ UDP + Androsterone glucuronide | cytosol | 2.4.1.17 | - | -
rxn01812_c0: 17beta-hydroxysteroid UDP-glucuronosyltransferase | UDPglucuronate + Testosterone ⇌ UDP + Testosterone glucuronide | cytosol | 2.4.1.17 | - | -
rxn02078_c0: rxn02078 | H+ + UDPglucuronate + Tretin M → UDP + Retinoyl glucuronide | cytosol | 2.4.1.17 | - | -
rxn02217_c0: UDPglucuronate beta-D-glucuronosyltransferase(acceptor-unspecific) | UDPglucuronate + Estradiol ⇌ UDP + Estradiol-17beta 3-glucuronide | cytosol | 2.4.1.17 | - | -
rxn03024_c0: UDPglucuronate beta-D-glucuronosyltransferase(acceptor-unspecific) | UDPglucuronate + Etiocholan-3alpha-ol-17-one ⇌ UDP + Etiocholan-3alpha-ol-17-one 3-glucuronide | cytosol | 2.4.1.17 | - | -
rxn03025_c0: UDPglucuronate beta-D-glucuronosyltransferase(acceptor-unspecific) | UDPglucuronate + 2-Methoxyestrone ⇌ UDP + 2-Methoxyestrone 3-glucuronide | cytosol | 2.4.1.17 | - | -
rxn03026_c0: UDPglucuronate beta-D-glucuronosyltransferase(acceptor-unspecific) | UDPglucuronate + 2-Methoxyestradiol-17beta ⇌ UDP + 2-Methoxy-estradiol-17beta 3-glucuronide | cytosol | 2.4.1.17 | - | -
rxn03202_c0: UDPglucuronate beta-D-glucuronosyltransferase(acceptor-unspecific) | UDPglucuronate + Estriol ⇌ UDP + 16-Glucuronide-estriol | cytosol | 2.4.1.17 | - | -
rxn04909_c0: UDP-glucuronate beta-D-glucuronosyltransferase | UDPglucuronate + Trichloroethanol ⇌ UDP + Urochloralic acid | cytosol | 2.4.1.17 | - | -
rxn11787_c0: rxn11787 | UDPglucuronate + SN-38 ⇌ UDP + SN-38G | cytosol | 2.4.1.17 | - | -
rxn11789_c0: rxn11789 | UDPglucuronate + Codeine ⇌ UDP + Codeine-6-glucuronide | cytosol | 2.4.1.17 | - | -
rxn11790_c0: rxn11790 | UDPglucuronate + Morphine ⇌ UDP + Morphine-3-glucuronide | cytosol | 2.4.1.17 | - | -
rxn11791_c0: rxn11791 | UDPglucuronate + Morphine ⇌ UDP + Morphine-6-glucuronide | cytosol | 2.4.1.17 | - | -
rxn14014_c0: UDPglucuronate beta-D-glucuronosyltransferase (acceptor-unspecific) | UDPglucuronate + ROH ⇌ UDP + Glucuronide | cytosol | 2.4.1.17 | - | -
rxn14144_c0: UDP-glucuronate glucuronohydrolase | H2O + UDPglucuronate → UDP + Glucuronate | cytosol | 2.4.1.17 | - | -
rxn15770_c0: UDP-glucuronate glucuronohydrolase | H2O + UDPglucuronate → UDP + beta-D-Glucuronic acid | cytosol | 2.4.1.17 | - | -
rxn16263_c0: R09426 | UDPglucuronate + 4-(Methylnitrosamino)-1-(3-pyridyl)-1-butanol ⇌ UDP + 4-(Methylnitrosamino)-1-(3-pyridyl)-1-butanol glucuronide | cytosol | 2.4.1.17 | - | -
rxn16264_c0: R09427 | H+ + UDPglucuronate + 4-(Methylnitrosamino)-1-(3-pyridyl)-1-butanol ⇌ UDP + NNAL-N-glucuronide | cytosol | 2.4.1.17 | - | -